Sulfur metabolism in Thermobaculum terrenum
Subsystem of 166501.0 (lanl/friendlyNets), a genome-scale metabolic model of Thermobaculum terrenum. It holds 5 reactions and 5 genes.
The model file names no subsystems; reactions are grouped by the subsystem or pathway that their identifiers have in BiGG, VMH, KEGG or MetaCyc, so a group may be only a fragment of its pathway.

1. thiosulfate:cyanide sulfurtranserase (rxn01416_c0), EC 2.8.1.1
   HCN + H2S2O3 <-> Thiocyanate + H+ + Sulfite  (cytosol)
   Genes: ACZ41227.1 or ACZ42220.1

2. adenosine 3',5'-bisphosphate,sulfite:oxidized-thioredoxin oxidoreductase (3'-phosphoadenosine-5'-phosphosulfate -forming) (rxn05239_c0), EC 1.8.4.8
   3-phosphoadenylylsulfate + trdrd -> Adenosine 3-5-bisphosphate + H+ + Sulfite + trdox  (cytosol)
   Genes: ACZ40960.1 or ACZ41900.1

3. FMNH2-dependent monooxygenase (methanesulfonate) (rxn08468_c0), EC 1.14.14.34
   methanesulfonate + O2 + FMNH2 -> H2O + FMN + Formaldehyde + H+ + Sulfite  (cytosol)
   Genes: ACZ43124.1

4. rxn40040_c0
   5 H2O + 8 Cytochrome c3+ + H2S2O3 -> 2 Sulfate + 11 H+ + 8 Cytochrome c2+  (cytosol)

5. Trithionate thiosulfohydrolase (rxn01415_c0), EC 3.12.1.1
   Sulfate + H+ + H2S2O3 -> Trithionate + H2O  (cytosol)